Pathway: Microbial metabolism in diverse environments - Alkalicoccobacillus gibsonii (part 2 of 2)
KEGG pathway bgi01120
Organism: Alkalicoccobacillus gibsonii (Prokaryotes > Bacteria > Bacilli > Alkalicoccobacillus)
The steps and any description are KEGG's general ones. This genome's genes are matched to them by orthology.

[Further reactions]
L-Glutamyl-tRNA(Glu) <=> (S)-4-Amino-5-oxopentanoate. L-Glutamyl-tRNA(Glu) + NADPH + H+ <=> (S)-4-Amino-5-oxopentanoate + tRNA(Glu) + NADP+ (R04109, EC 1.2.1.70). Catalysed by glutamyl-tRNA reductase: BGM20_08015.
(S)-4-Amino-5-oxopentanoate <=> 5-Aminolevulinate. 5-Aminolevulinate <=> (S)-4-Amino-5-oxopentanoate (R02272, EC 5.4.3.8). Catalysed by glutamate-1-semialdehyde 2,1-aminomutase: BGM20_07990, BGM20_19525.
5-Aminolevulinate <=> Porphobilinogen. 2 5-Aminolevulinate <=> Porphobilinogen + 2 H2O (R00036, EC 4.2.1.24). Catalysed by porphobilinogen synthase: BGM20_07995.
Porphobilinogen <=> Hydroxymethylbilane. 4 Porphobilinogen + H2O <=> Hydroxymethylbilane + 4 Ammonia (R00084, EC 2.5.1.61). Catalysed by hydroxymethylbilane synthase: BGM20_08005.
Hydroxymethylbilane <=> Uroporphyrinogen III. Hydroxymethylbilane <=> Uroporphyrinogen III + H2O (R03165, EC 4.2.1.75). Catalysed by uroporphyrinogen-III synthase: BGM20_00395, BGM20_08000; uroporphyrinogen III methyltransferase / synthase: BGM20_16695.
Uroporphyrinogen III <=> Precorrin 2. 2 S-Adenosyl-L-methionine + Uroporphyrinogen III <=> 2 S-Adenosyl-L-homocysteine + Precorrin 2 (R03194, EC 2.1.1.107). Catalysed by uroporphyrin-III C-methyltransferase: BGM20_02195; uroporphyrinogen III methyltransferase / synthase: BGM20_16695.
3-Phospho-D-glycerate <=> 3-Phosphonooxypyruvate. 3-Phospho-D-glycerate + NAD+ <=> 3-Phosphonooxypyruvate + NADH + H+ (R01513, EC 1.1.1.95). Catalysed by D-3-phosphoglycerate dehydrogenase / 2-oxoglutarate reductase: BGM20_03845, BGM20_05260.
Glycerone phosphate <=> Methylglyoxal. Glycerone phosphate <=> Methylglyoxal + Orthophosphate (R01016, EC 4.2.3.3). Catalysed by methylglyoxal synthase: BGM20_04955.
D-Ribose 5-phosphate <=> 5-Phospho-alpha-D-ribose 1-diphosphate. ATP + D-Ribose 5-phosphate <=> AMP + 5-Phospho-alpha-D-ribose 1-diphosphate (R01049, EC 2.7.6.1). Catalysed by ribose-phosphate pyrophosphokinase: BGM20_15110.
D-Lysine <=> 6-Amino-2-oxohexanoate. D-Lysine + 2-Oxo acid <=> 6-Amino-2-oxohexanoate + D-Amino acid (R02851, EC 2.6.1.21). Catalysed by D-alanine transaminase: BGM20_20110.
L-Serine <=> O-Acetyl-L-serine. L-Serine + Acetyl-CoA <=> O-Acetyl-L-serine + CoA (R00586, EC 2.3.1.30). Catalysed by serine O-acetyltransferase: BGM20_15415.
Hydrogen sulfide + O-Acetyl-L-serine <=> Acetate + L-Cysteine. O-Acetyl-L-serine + Hydrogen sulfide <=> L-Cysteine + Acetate (R00897, EC 2.5.1.47). Catalysed by cysteine synthase: BGM20_08945, BGM20_15230.
L-Serine <=> 5,10-Methylenetetrahydromethanopterin. L-Serine + 5,6,7,8-Tetrahydromethanopterin <=> 5,10-Methylenetetrahydromethanopterin + Glycine + H2O (R09099, EC 2.1.2.1). Catalysed by glycine hydroxymethyltransferase: BGM20_12670.
2-Phospho-D-glycerate <=> 3-Phospho-D-glycerate (R01518, EC 5.4.2.12). Catalysed by 2,3-bisphosphoglycerate-independent phosphoglycerate mutase: BGM20_11070.
alpha-D-Glucose 6-phosphate <=> beta-D-Fructose 6-phosphate (R02740, EC 5.3.1.9). Catalysed by glucose-6-phosphate isomerase: BGM20_09775.
4-Hydroxybenzoate <=> Phenol. 4-Hydroxybenzoate <=> Phenol + CO2 (R01238, EC 4.1.1.61). Catalysed by vanillate/4-hydroxybenzoate decarboxylase subunit C: BGM20_16885; flavin prenyltransferase: BGM20_16880; vanillate/4-hydroxybenzoate decarboxylase subunit D: BGM20_16890.
Formate <=> CO2. Formate + NAD+ <=> H+ + CO2 + NADH (R00519, EC 1.17.1.9). Catalysed by formate dehydrogenase major subunit: BGM20_00355, BGM20_07505.
2,3-Dihydroxytoluene <=> 2-Hydroxy-6-keto-2,4-heptadienoate. 2,3-Dihydroxytoluene + Oxygen <=> 2-Hydroxy-6-keto-2,4-heptadienoate (R04089, EC 1.13.11.2). Catalysed by catechol 2,3-dioxygenase: BGM20_19300.
Formaldehyde <=> Formate. Formaldehyde + NAD+ + H2O <=> Formate + NADH + H+ (R00604, EC 1.2.1.46). Catalysed by glutathione-independent formaldehyde dehydrogenase: BGM20_14355.
S-(Hydroxymethyl)glutathione <=> S-Formylglutathione. S-(Hydroxymethyl)glutathione + NAD+ <=> S-Formylglutathione + NADH + H+ (R06983, EC 1.1.1.284). Catalysed by S-(hydroxymethyl)glutathione dehydrogenase / alcohol dehydrogenase: BGM20_07375.
D-Gluconic acid <=> 6-Phospho-D-gluconate. ATP + D-Gluconic acid <=> ADP + 6-Phospho-D-gluconate (R01737, EC 2.7.1.12). Catalysed by gluconokinase: BGM20_14275.
D-Gluconic acid <=> 2-Keto-D-gluconic acid. D-Gluconic acid + NADP+ <=> 2-Keto-D-gluconic acid + NADPH + H+ (R01739, EC 1.1.1.215). Catalysed by glyoxylate/hydroxypyruvate/2-ketogluconate reductase: BGM20_11465.
2-Dehydro-3-deoxy-D-gluconate <=> (4S)-4,6-Dihydroxy-2,5-dioxohexanoate. 2-Dehydro-3-deoxy-D-gluconate + NAD+ <=> (4S)-4,6-Dihydroxy-2,5-dioxohexanoate + NADH + H+ (R01542, EC 1.1.1.127). Catalysed by 2-dehydro-3-deoxy-D-gluconate 5-dehydrogenase: BGM20_04780.
L-Aspartate 4-semialdehyde <=> (2S,4S)-4-Hydroxy-2,3,4,5-tetrahydrodipicolinate. L-Aspartate 4-semialdehyde + Pyruvate <=> (2S,4S)-4-Hydroxy-2,3,4,5-tetrahydrodipicolinate + H2O (R10147, EC 4.3.3.7). Catalysed by 4-hydroxy-tetrahydrodipicolinate synthase: BGM20_02785.
3-Hydroxypimeloyl-CoA <=> 3-Oxopimeloyl-CoA. 3-Hydroxypimeloyl-CoA + NAD+ <=> 3-Oxopimeloyl-CoA + NADH + H+ (R05305, EC 1.1.1.35). Catalysed by 3-hydroxyacyl-CoA dehydrogenase: BGM20_10530.
3-Oxopimeloyl-CoA <=> Glutaryl-CoA. 3-Oxopimeloyl-CoA + CoA <=> Glutaryl-CoA + Acetyl-CoA (R05586, EC 2.3.1.16). Catalysed by acetyl-CoA acyltransferase: BGM20_10525.
Xanthine <=> Urate. Xanthine + NAD+ + H2O <=> Urate + NADH + H+ (R02103, EC 1.17.1.4). Catalysed by xanthine dehydrogenase molybdenum-binding subunit: BGM20_10345.
Urate <=> 5-Hydroxyisourate. Urate + Oxygen + H2O <=> 5-Hydroxyisourate + Hydrogen peroxide (R02106, EC 1.7.3.3). Catalysed by urate oxidase / 2-oxo-4-hydroxy-4-carboxy-5-ureidoimidazoline decarboxylase: BGM20_10325.
5-Hydroxyisourate <=> 5-Hydroxy-2-oxo-4-ureido-2,5-dihydro-1H-imidazole-5-carboxylate. 5-Hydroxyisourate + H2O <=> 5-Hydroxy-2-oxo-4-ureido-2,5-dihydro-1H-imidazole-5-carboxylate (R06601, EC 3.5.2.17). Catalysed by 5-hydroxyisourate hydrolase: BGM20_10330.
5-Hydroxy-2-oxo-4-ureido-2,5-dihydro-1H-imidazole-5-carboxylate <=> (S)-Allantoin. 5-Hydroxy-2-oxo-4-ureido-2,5-dihydro-1H-imidazole-5-carboxylate <=> (S)-Allantoin + CO2 (R06604, EC 4.1.1.97). Catalysed by urate oxidase / 2-oxo-4-hydroxy-4-carboxy-5-ureidoimidazoline decarboxylase: BGM20_10325.
(S)-Allantoin <=> Allantoate. (S)-Allantoin + H2O <=> Allantoate (R02425, EC 3.5.2.5). Catalysed by allantoinase: BGM20_10305.
Urea <=> HCO3- + Ammonia. Urea + 2 H2O <=> HCO3- + 2 Ammonia (R13420, EC 3.5.1.5). Catalysed by urease subunit alpha: BGM20_12520; urease subunit beta: BGM20_12525; urease subunit gamma: BGM20_12530.
Ammonia <=> L-Glutamine. ATP + L-Glutamate + Ammonia <=> ADP + Orthophosphate + L-Glutamine (R00253, EC 6.3.1.2). Catalysed by glutamine synthetase: BGM20_03140.
Allantoate <=> (S)-Ureidoglycine. Allantoate + H2O <=> (S)-Ureidoglycine + Ammonia + CO2 (R02423, EC 3.5.3.9). Catalysed by allantoate deiminase: BGM20_10370.
1,3,7-Trimethyluric acid <=> 3,6,8-Trimethylallantoin. 1,3,7-Trimethyluric acid + Oxygen + 2 H2O <=> 3,6,8-Trimethylallantoin + CO2 + Hydrogen peroxide (R07981, EC 1.7.3.3). Catalysed by urate oxidase / 2-oxo-4-hydroxy-4-carboxy-5-ureidoimidazoline decarboxylase: BGM20_10325.
3'-Phosphoadenylyl sulfate <=> Adenylyl sulfate. 3'-Phosphoadenylyl sulfate + H2O <=> Adenylyl sulfate + Orthophosphate (R00508, EC 3.1.3.7). Catalysed by bifunctional oligoribonuclease and PAP phosphatase NrnA: BGM20_08580.
O-Succinyl-L-homoserine + Hydrogen sulfide <=> L-Homocysteine + Succinate (R01288, EC 2.5.1.48). Catalysed by cystathionine gamma-synthase: BGM20_00170.
D-Glucose 1-phosphate <=> UDP-glucose. UTP + D-Glucose 1-phosphate <=> Diphosphate + UDP-glucose (R00289, EC 2.7.7.9). Catalysed by UTP--glucose-1-phosphate uridylyltransferase: BGM20_03640, BGM20_09380, BGM20_11990.
UDP-glucose <=> UDP-glucuronate. UDP-glucose + H2O + 2 NAD+ <=> UDP-glucuronate + 2 NADH + 2 H+ (R00286, EC 1.1.1.22). Catalysed by UDPglucose 6-dehydrogenase: BGM20_09385, BGM20_11925, BGM20_12310.
Ethanol <=> Acetaldehyde. Ethanol + NADP+ <=> Acetaldehyde + NADPH + H+ (R00746, EC 1.1.1.2). Catalysed by alcohol dehydrogenase (NADP+): BGM20_07395.
Ethanol <=> Acetaldehyde. Ethanol + NAD+ <=> Acetaldehyde + NADH + H+ (R00754, EC 1.1.1.1). Catalysed by S-(hydroxymethyl)glutathione dehydrogenase / alcohol dehydrogenase: BGM20_07375.
D-Fructose 1-phosphate <=> Glycerone phosphate. D-Fructose 1-phosphate <=> Glycerone phosphate + D-Glyceraldehyde (R02568, EC 4.1.2.13). Catalysed by fructose-bisphosphate aldolase, class II: BGM20_12785.
alpha-D-Glucose <=> beta-D-Glucose (R01602, EC 5.1.3.3). Catalysed by aldose 1-epimerase: BGM20_03740.
beta-D-Glucose <=> D-Glucono-1,5-lactone. beta-D-Glucose + NAD+ <=> D-Glucono-1,5-lactone + NADH + H+ (R01520, EC 1.1.1.47). Catalysed by glucose 1-dehydrogenase: BGM20_16465, BGM20_17040.
beta-D-Glucose <=> D-Glucono-1,5-lactone. beta-D-Glucose + NADP+ <=> D-Glucono-1,5-lactone + NADPH + H+ (R01521, EC 1.1.1.47). Catalysed by glucose 1-dehydrogenase: BGM20_16465, BGM20_17040.
beta-D-Glucose <=> beta-D-Glucose 6-phosphate. ATP + beta-D-Glucose <=> ADP + beta-D-Glucose 6-phosphate (R01600, EC 2.7.1.2). Catalysed by glucokinase: BGM20_06200.
alpha-D-Glucose <=> alpha-D-Glucose 6-phosphate. ATP + alpha-D-Glucose <=> ADP + alpha-D-Glucose 6-phosphate (R01786, EC 2.7.1.2). Catalysed by glucokinase: BGM20_06200.
D-Glucose 1-phosphate <=> alpha-D-Glucose 6-phosphate (R00959, EC 5.4.2.2). Catalysed by phosphoglucomutase: BGM20_19935.
myo-Inositol <=> 2,4,6/3,5-Pentahydroxycyclohexanone. myo-Inositol + NAD+ <=> 2,4,6/3,5-Pentahydroxycyclohexanone + NADH + H+ (R01183, EC 1.1.1.18). Catalysed by myo-inositol 2-dehydrogenase / D-chiro-inositol 1-dehydrogenase: BGM20_07800, BGM20_14120.
2,4,6/3,5-Pentahydroxycyclohexanone <=> 3D-3,5/4-Trihydroxycyclohexane-1,2-dione. 2,4,6/3,5-Pentahydroxycyclohexanone <=> 3D-3,5/4-Trihydroxycyclohexane-1,2-dione + H2O (R02782, EC 4.2.1.44). Catalysed by inosose dehydratase: BGM20_14130.
3D-3,5/4-Trihydroxycyclohexane-1,2-dione <=> 5-Deoxy-D-glucuronate. 3D-3,5/4-Trihydroxycyclohexane-1,2-dione + H2O <=> 5-Deoxy-D-glucuronate (R08603, EC 3.7.1.22). Catalysed by 3D-(3,5/4)-trihydroxycyclohexane-1,2-dione acylhydrolase (decyclizing): BGM20_14135.
5-Deoxy-D-glucuronate <=> 2-Deoxy-5-keto-D-gluconic acid (R08503, EC 5.3.1.30). Catalysed by 5-deoxy-glucuronate isomerase: BGM20_14145.
2-Deoxy-5-keto-D-gluconic acid <=> 2-Deoxy-5-keto-D-gluconic acid 6-phosphate. 2-Deoxy-5-keto-D-gluconic acid + ATP <=> 2-Deoxy-5-keto-D-gluconic acid 6-phosphate + ADP (R05661, EC 2.7.1.92). Catalysed by 5-dehydro-2-deoxygluconokinase: BGM20_14140.
2-Deoxy-5-keto-D-gluconic acid 6-phosphate <=> Glycerone phosphate. 2-Deoxy-5-keto-D-gluconic acid 6-phosphate <=> 3-Oxopropanoate + Glycerone phosphate (R05378, EC 4.1.2.29). Catalysed by 6-phospho-5-dehydro-2-deoxy-D-gluconate aldolase: BGM20_14105.
Benzoyl phosphate <=> Benzoate. Benzoyl phosphate + H2O <=> Benzoate + Orthophosphate (R01421, EC 3.6.1.7). Catalysed by acylphosphatase: BGM20_19005.
D-Glucuronate <=> D-Fructuronate (R01482, EC 5.3.1.12). Catalysed by glucuronate isomerase: BGM20_00430.
L-Homoserine <=> O-Phospho-L-homoserine. ATP + L-Homoserine <=> ADP + O-Phospho-L-homoserine (R01771, EC 2.7.1.39). Catalysed by homoserine kinase: BGM20_10220.
O-Phospho-L-homoserine <=> L-Threonine. O-Phospho-L-homoserine + H2O <=> L-Threonine + Orthophosphate (R01466, EC 4.2.3.1). Catalysed by threonine synthase: BGM20_10225.
L-Homoserine <=> L-Aspartate 4-semialdehyde. L-Homoserine + NAD+ <=> L-Aspartate 4-semialdehyde + NADH + H+ (R01773, EC 1.1.1.3). Catalysed by homoserine dehydrogenase: BGM20_10230.
L-Homoserine <=> L-Aspartate 4-semialdehyde. L-Homoserine + NADP+ <=> L-Aspartate 4-semialdehyde + NADPH + H+ (R01775, EC 1.1.1.3). Catalysed by homoserine dehydrogenase: BGM20_10230.
L-Homoserine <=> O-Succinyl-L-homoserine. Succinyl-CoA + L-Homoserine <=> CoA + O-Succinyl-L-homoserine (R01777, EC 2.3.1.46). Catalysed by homoserine O-succinyltransferase/O-acetyltransferase: BGM20_04655.
Digalacturonate <=> D-Galacturonate. Digalacturonate + H2O <=> 2 D-Galacturonate (R07413, EC 3.2.1.67). Catalysed by galacturan 1,4-alpha-galacturonidase: BGM20_18730.
Pectate <=> 4-(4-Deoxy-alpha-D-gluc-4-enuronosyl)-D-galacturonate. Pectate <=> 4-(4-Deoxy-alpha-D-gluc-4-enuronosyl)-D-galacturonate + Pectate (R02361, EC 4.2.2.2). Catalysed by pectate lyase: BGM20_18960; pectate lyase C: BGM20_11605.
L-Rhamnose <=> L-Rhamnulose (R02437, EC 5.3.1.14). Catalysed by L-rhamnose isomerase: BGM20_09675.
L-Rhamnulose <=> L-Rhamnulose 1-phosphate. ATP + L-Rhamnulose <=> ADP + L-Rhamnulose 1-phosphate (R03014, EC 2.7.1.5). Catalysed by rhamnulokinase: BGM20_09685.
(S)-Lactate <=> Pyruvate. (S)-Lactate + NAD+ <=> Pyruvate + NADH + H+ (R00703, EC 1.1.1.27). Catalysed by L-lactate dehydrogenase: BGM20_16580.
4-Hydroxyphenylacetate <=> 3,4-Dihydroxyphenylacetate. 4-Hydroxyphenylacetate + Oxygen + NADH + H+ <=> 3,4-Dihydroxyphenylacetate + NAD+ + H2O (R02698, EC 1.14.14.9). Catalysed by 4-hydroxyphenylacetate 3-monooxygenase: BGM20_03880.
LL-2,6-Diaminoheptanedioate <=> meso-2,6-Diaminoheptanedioate (R02735, EC 5.1.1.7). Catalysed by diaminopimelate epimerase: BGM20_10185.
meso-2,6-Diaminoheptanedioate <=> L-Lysine. meso-2,6-Diaminoheptanedioate <=> L-Lysine + CO2 (R00451, EC 4.1.1.20). Catalysed by diaminopimelate decarboxylase: BGM20_05410.
4-Hydroxy-3-methoxy-benzaldehyde <=> Vanillate. 4-Hydroxy-3-methoxy-benzaldehyde + NAD+ + H2O <=> Vanillate + NADH + H+ (R05699, EC 1.2.1.67). Catalysed by vanillin dehydrogenase: BGM20_18845.
D-Fructose <=> D-Fructose 1-phosphate. Protein N(pi)-phospho-L-histidine + D-Fructose <=> Protein histidine + D-Fructose 1-phosphate (R03232, EC 2.7.1.202). Catalysed by fructose PTS system EIIBC or EIIC component: BGM20_01565.
2-Carboxy-2,5-dihydro-5-oxofuran-2-acetate <=> 2-Oxo-2,3-dihydrofuran-5-acetate. 2-Carboxy-2,5-dihydro-5-oxofuran-2-acetate <=> 2-Oxo-2,3-dihydrofuran-5-acetate + CO2 (R03470, EC 4.1.1.44). Catalysed by 4-carboxymuconolactone decarboxylase: BGM20_13500.
D-Allose 6-phosphate <=> D-Allulose 6-phosphate (R09030, EC 5.3.1.6). Catalysed by ribose 5-phosphate isomerase B: BGM20_12680.
3-Hydroxy-3-(4-methylpent-3-en-1-yl)glutaryl-CoA <=> 7-Methyl-3-oxo-6-octenoyl-CoA. 3-Hydroxy-3-(4-methylpent-3-en-1-yl)glutaryl-CoA <=> 7-Methyl-3-oxo-6-octenoyl-CoA + Acetate (R08090, EC 4.1.3.4). Catalysed by hydroxymethylglutaryl-CoA lyase: BGM20_03665.
7-Methyl-3-oxo-6-octenoyl-CoA <=> 5-Methylhex-4-enoyl-CoA + Acetyl-CoA. 7-Methyl-3-oxo-6-octenoyl-CoA + CoA <=> 5-Methylhex-4-enoyl-CoA + Acetyl-CoA (R08091, EC 2.3.1.16). Catalysed by acetyl-CoA acyltransferase: BGM20_10525.
5-Methyl-3-oxo-4-hexenoyl-CoA <=> 3-Methylcrotonyl-CoA. 5-Methyl-3-oxo-4-hexenoyl-CoA + CoA <=> 3-Methylcrotonyl-CoA + Acetyl-CoA (R08095, EC 2.3.1.16). Catalysed by acetyl-CoA acyltransferase: BGM20_10525.
O-Phospho-L-serine <=> 3-Phosphonooxypyruvate. O-Phospho-L-serine + 2-Oxoglutarate <=> 3-Phosphonooxypyruvate + L-Glutamate (R04173, EC 2.6.1.52). Catalysed by phosphoserine aminotransferase: BGM20_20285.
2,3,4,5-Tetrahydrodipicolinate <=> (2S,4S)-4-Hydroxy-2,3,4,5-tetrahydrodipicolinate. 2,3,4,5-Tetrahydrodipicolinate + NAD+ + H2O <=> (2S,4S)-4-Hydroxy-2,3,4,5-tetrahydrodipicolinate + NADH + H+ (R04198, EC 1.17.1.8). Catalysed by 4-hydroxy-tetrahydrodipicolinate reductase: BGM20_04960.
2,3,4,5-Tetrahydrodipicolinate <=> (2S,4S)-4-Hydroxy-2,3,4,5-tetrahydrodipicolinate. 2,3,4,5-Tetrahydrodipicolinate + NADP+ + H2O <=> (2S,4S)-4-Hydroxy-2,3,4,5-tetrahydrodipicolinate + NADPH + H+ (R04199, EC 1.17.1.8). Catalysed by 4-hydroxy-tetrahydrodipicolinate reductase: BGM20_04960.
N-Succinyl-LL-2,6-diaminoheptanedioate <=> N-Succinyl-2-L-amino-6-oxoheptanedioate. N-Succinyl-LL-2,6-diaminoheptanedioate + 2-Oxoglutarate <=> N-Succinyl-2-L-amino-6-oxoheptanedioate + L-Glutamate (R04475, EC 2.6.1.17). Catalysed by acetylornithine/N-succinyldiaminopimelate aminotransferase: argD (BGM20_20905).
3-Sulfocatechol <=> 2-Hydroxymuconate. 3-Sulfocatechol + Oxygen + H2O <=> 2-Hydroxymuconate + Sulfite (R07795, EC 1.13.11.2). Catalysed by catechol 2,3-dioxygenase: BGM20_19300.
Parathion <=> Paraoxon. Parathion + [Reduced NADPH---hemoprotein reductase] + Oxygen <=> Paraoxon + [Oxidized NADPH---hemoprotein reductase] + Sulfur + H2O (R05259, EC 1.14.14.1). Catalysed by cytochrome P450 / NADPH-cytochrome P450 reductase: BGM20_07470, BGM20_18795.
Chloroacetaldehyde <=> Chloroacetic acid. Chloroacetaldehyde + NAD+ + H2O <=> Chloroacetic acid + NADH + H+ (R05286, EC 1.2.1.3). Catalysed by aldehyde dehydrogenase (NAD+): BGM20_04240, BGM20_13245, BGM20_13695, BGM20_14200.
Chloroacetic acid <=> Glycolate. Chloroacetic acid + H2O <=> Glycolate + Hydrochloric acid (R05287, EC 3.8.1.2). Catalysed by 2-haloacid dehalogenase: BGM20_18835.
trans-3-Chloro-2-propene-1-ol <=> trans-3-Chloroallyl aldehyde. trans-3-Chloro-2-propene-1-ol + NAD+ <=> trans-3-Chloroallyl aldehyde + NADH + H+ (R05233, EC 1.1.1.1). Catalysed by S-(hydroxymethyl)glutathione dehydrogenase / alcohol dehydrogenase: BGM20_07375.
trans-3-Chloroallyl aldehyde <=> trans-3-Chloroacrylic acid. trans-3-Chloroallyl aldehyde + H2O <=> trans-3-Chloroacrylic acid + 2 H+ (R05237, EC 1.2.1.3). Catalysed by aldehyde dehydrogenase (NAD+): BGM20_04240, BGM20_13245, BGM20_13695, BGM20_14200.
cis-3-Chloro-2-propene-1-ol <=> cis-3-Chloroallyl aldehyde. cis-3-Chloro-2-propene-1-ol + NAD+ <=> cis-3-Chloroallyl aldehyde + NADH + H+ (R05234, EC 1.1.1.1). Catalysed by S-(hydroxymethyl)glutathione dehydrogenase / alcohol dehydrogenase: BGM20_07375.
cis-3-Chloroallyl aldehyde <=> cis-3-Chloroacrylic acid. cis-3-Chloroallyl aldehyde + H2O <=> cis-3-Chloroacrylic acid + 2 H+ (R05238, EC 1.2.1.3). Catalysed by aldehyde dehydrogenase (NAD+): BGM20_04240, BGM20_13245, BGM20_13695, BGM20_14200.
3-Vinylcatechol <=> 2-Hydroxy-6-oxoocta-2,4,7-trienoate. 3-Vinylcatechol + Oxygen <=> 2-Hydroxy-6-oxoocta-2,4,7-trienoate (R05404, EC 1.13.11.2). Catalysed by catechol 2,3-dioxygenase: BGM20_19300.
Benzoylacetyl-CoA <=> Benzoyl-CoA. Benzoylacetyl-CoA + CoA <=> Benzoyl-CoA + Acetyl-CoA (R05506, EC 2.3.1.16). Catalysed by acetyl-CoA acyltransferase: BGM20_10525.
4-Chlorocatechol <=> 5-Chloro-2-hydroxymuconic semialdehyde. 4-Chlorocatechol + Oxygen <=> 5-Chloro-2-hydroxymuconic semialdehyde (R05406, EC 1.13.11.2). Catalysed by catechol 2,3-dioxygenase: BGM20_19300.
D-Mannonate <=> 2-Dehydro-3-deoxy-D-gluconate. D-Mannonate <=> 2-Dehydro-3-deoxy-D-gluconate + H2O (R05606, EC 4.2.1.8). Catalysed by mannonate dehydratase: BGM20_00450.
1-Hydroxymethylnaphthalene <=> 1-Naphthaldehyde. 1-Hydroxymethylnaphthalene + NAD+ <=> 1-Naphthaldehyde + NADH + H+ (R06917, EC 1.1.1.1). Catalysed by S-(hydroxymethyl)glutathione dehydrogenase / alcohol dehydrogenase: BGM20_07375.
(2-Naphthyl)methanol <=> 2-Naphthaldehyde. (2-Naphthyl)methanol + NAD+ <=> 2-Naphthaldehyde + NADH + H+ (R06927, EC 1.1.1.1). Catalysed by S-(hydroxymethyl)glutathione dehydrogenase / alcohol dehydrogenase: BGM20_07375.
3-Hydroxy-5-oxohexanoate <=> 3-Hydroxy-5-oxohexanoyl-CoA. 3-Hydroxy-5-oxohexanoate + Acetyl-CoA <=> 3-Hydroxy-5-oxohexanoyl-CoA + Acetate (R07832, EC 2.8.3.8). Catalysed by acetate CoA/acetoacetate CoA-transferase alpha subunit: BGM20_04475; acetate CoA/acetoacetate CoA-transferase beta subunit: BGM20_04470.
1D-chiro-Inositol <=> 1-Keto-D-chiro-inositol. 1D-chiro-Inositol + NAD+ <=> 1-Keto-D-chiro-inositol + NADH + H+ (R09951, EC 1.1.1.369). Catalysed by myo-inositol 2-dehydrogenase / D-chiro-inositol 1-dehydrogenase: BGM20_07800, BGM20_14120.
1-Keto-D-chiro-inositol <=> 2,4,6/3,5-Pentahydroxycyclohexanone (R09952, EC 5.3.99.11). Catalysed by 2-keto-myo-inositol isomerase: BGM20_14110.
scyllo-Inositol <=> 2,4,6/3,5-Pentahydroxycyclohexanone. scyllo-Inositol + NAD+ <=> 2,4,6/3,5-Pentahydroxycyclohexanone + NADH + H+ (R09953, EC 1.1.1.370). Catalysed by scyllo-inositol 2-dehydrogenase (NAD+): BGM20_20705.
scyllo-Inositol <=> 2,4,6/3,5-Pentahydroxycyclohexanone. scyllo-Inositol + NADP+ <=> 2,4,6/3,5-Pentahydroxycyclohexanone + NADPH + H+ (R09954, EC 1.1.1.371, 1.1.1.-). Catalysed by scyllo-inositol 2-dehydrogenase (NADP+): BGM20_10900; scyllo-inositol 2-dehydrogenase (NADP+): BGM20_09670.
Oxamate <=> Ammonia + Oxalate. Oxamate + H2O <=> Oxalate + Ammonia (R11617, EC 3.5.1.126). Catalysed by oxamate amidohydrolase: BGM20_12230.
3,24-Dioxocholest-4-en-26-oyl-CoA <=> 3-Oxochol-4-en-24-oyl-CoA. 3,24-Dioxocholest-4-en-26-oyl-CoA + CoA <=> 3-Oxochol-4-en-24-oyl-CoA + Propanoyl-CoA (R13467, EC 2.3.1.16). Catalysed by acetyl-CoA acyltransferase: BGM20_10525.
3,22-Dioxochol-4-en-24-oyl-CoA <=> 3-Oxopregnene-20-carboxyl-CoA. 3,22-Dioxochol-4-en-24-oyl-CoA + CoA <=> 3-Oxopregnene-20-carboxyl-CoA + Acetyl-CoA (R13471, EC 2.3.1.16). Catalysed by acetyl-CoA acyltransferase: BGM20_10525.
3-[(3aS,4S,5R,7aS)-5-Hydroxy-7a-methyl-1-oxooctahydro-1H-inden-4-yl]-3-oxopropanoyl-CoA <=> (3aS,4S,5R,7aS)-5-Hydroxy-7a-methyl-1-oxooctahydro-1H-indene-4-carboxyl-CoA + Acetyl-CoA. 3-[(3aS,4S,5R,7aS)-5-Hydroxy-7a-methyl-1-oxooctahydro-1H-inden-4-yl]-3-oxopropanoyl-CoA + CoA <=> (3aS,4S,5R,7aS)-5-Hydroxy-7a-methyl-1-oxooctahydro-1H-indene-4-carboxyl-CoA + Acetyl-CoA (R13479, EC 2.3.1.16). Catalysed by acetyl-CoA acyltransferase: BGM20_10525.
9-Carboxy-6-methyl-3,7-dioxononanoyl-CoA <=> 7-Carboxy-4-methyl-5-oxoheptanoyl-CoA. 9-Carboxy-6-methyl-3,7-dioxononanoyl-CoA + CoA <=> 7-Carboxy-4-methyl-5-oxoheptanoyl-CoA + Acetyl-CoA (R13483, EC 2.3.1.16). Catalysed by acetyl-CoA acyltransferase: BGM20_10525.

[Other genes on the map]
BGM20_04775: 5-dehydro-4-deoxy-D-glucuronate isomerase [K01815; EC 5.3.1.17]
BGM20_05805: methylisocitrate lyase [K03417; EC 4.1.3.30]

[Modules complete in this genome]
Formaldehyde assimilation, ribulose monophosphate pathway (M00345)
Pentose phosphate pathway (Pentose phosphate cycle) (M00004)
Pentose phosphate pathway, oxidative phase, glucose-6P => ribulose-5P (M00006)
Pentose phosphate pathway, non-oxidative phase, fructose-6P => ribose-5P (M00007)
Assimilatory sulfate reduction, sulfate => H2S (M00176)
Assimilatory nitrate reduction, nitrate => ammonia (M00531)
Phosphate acetyltransferase-acetate kinase pathway, acetyl-CoA => acetate (M00579)
Methylcitrate cycle (M00982)
